Taurine and hypotaurine metabolism in Secundilactobacillus similis DSM 23365 = JCM 2765
Subsystem of Lactobacillus similis DSM 23365 = JCM 2765 (Tjmoutinho/Lactobacillus), a genome-scale metabolic model of Secundilactobacillus similis DSM 23365 = JCM 2765. It holds 3 reactions and 10 genes.
The model file names no subsystems; reactions are grouped by the subsystem or pathway that their identifiers have in BiGG, VMH, KEGG or MetaCyc, so a group may be only a fragment of its pathway.

reaction | equation | compartment | EC | gene rule | PMID
rxn00225_c: ATP:acetate phosphotransferase | ATP + Acetate <=> ADP + Acetylphosphate | cytosol | 2.7.2.1, 2.7.2.15 | 1423804_._3_._peg_._1322 or 1423804_._3_._peg_._2759 or 1423804_._3_._peg_._3234 or 1423804_._3_._peg_._3235 or 1423804_._3_._peg_._3561 or 1423804_._3_._peg_._3562 | -
rxn00173_c: acetyl-CoA:phosphate acetyltransferase | Phosphate + Acetyl-CoA <=> CoA + Acetylphosphate | cytosol | 2.3.1.8 | 1423804_._3_._peg_._3503 | -
rxn14301_c: L-arginine:taurine amidinotransferase | L-Arginine + Taurine <=> Ornithine + Taurocyamine | cytosol | 2.1.4.1 | 1423804_._3_._peg_._1881 or 1423804_._3_._peg_._224 or 1423804_._3_._peg_._621 | -

Genes: 1423804_._3_._peg_._1322, 1423804_._3_._peg_._2759, 1423804_._3_._peg_._3234, 1423804_._3_._peg_._3235, 1423804_._3_._peg_._3561, 1423804_._3_._peg_._3562, 1423804_._3_._peg_._1881, 1423804_._3_._peg_._224, 1423804_._3_._peg_._621, 1423804_._3_._peg_._3503